One subsystem of blankName (saracardoso/Metabolic_Models), a genome-scale metabolic model of Homo sapiens: 10 reactions and 8 genes.

1. MAR01573, EC 2.3.3.10
   acetoacetyl-CoA + acetyl-CoA + H2O => CoA + H+ + HMG-CoA  (mitochondria)
   Genes: HMGCS2
   Evidence: PMID 11479731, 11087424, 11108725, 1358203, 7893153

2. MAR06901, EC 2.5.1.91
   farnesyl-PP + 7 isopentenyl-pPP => all-trans-decaprenyl-diphosphate + 7 PPi  (cytosol)
   Genes: PDSS1 or PDSS2

3. MAR06903, EC 2.5.1.39
   4-hydroxybenzoate + all-trans-decaprenyl-diphosphate => 3-decaprenyl-4-hydroxybenzoate + PPi  (mitochondria)
   Genes: COQ2

4. MAR06904, EC 1.14.13.-
   3-decaprenyl-4-hydroxybenzoate + H+ + NADPH + O2 => 3,4-dihydroxy-5-all-trans-decaprenylbenzoate + H2O + NADP+  (mitochondria)
   Genes: COQ6

5. MAR06905, EC 2.1.1.114
   3,4-dihydroxy-5-all-trans-decaprenylbenzoate + SAM => 3-methoxy-4-hydroxy-5-all-trans-decaprenylbenzoate + H+ + SAH  (mitochondria)
   Genes: COQ3

6. MAR06906, EC 4.1.1.-
   3-methoxy-4-hydroxy-5-all-trans-decaprenylbenzoate + H+ => 2-methoxy-6-(all-trans-decaprenyl)phenol + CO2  (mitochondria)

7. MAR06907, EC 1.14.13.-
   2-methoxy-6-(all-trans-decaprenyl)phenol + H+ + NADPH + O2 => 2-methoxy-6-all trans-decaprenyl-2-methoxy-1,4-benzoquinol + H2O + NADP+  (mitochondria)
   Genes: COQ6

8. MAR06908, EC 2.1.1.201
   2-methoxy-6-all trans-decaprenyl-2-methoxy-1,4-benzoquinol + SAM => 6-methoxy-3-methyl-2-all-trans-decaprenyl-1,4-benzoquinol + H+ + SAH  (mitochondria)
   Genes: COQ5

9. MAR06909, EC 1.14.-.-
   6-methoxy-3-methyl-2-all-trans-decaprenyl-1,4-benzoquinol + H+ + NADPH + O2 => 3-demethylubiquinol-10 + H2O + NADP+  (mitochondria)
   Genes: COQ7

10. MAR06910, EC 2.1.1.64
   3-demethylubiquinol-10 + SAM => H+ + SAH + ubiquinol  (mitochondria)
   Genes: COQ3

Genes: HMGCS2, PDSS1, PDSS2, COQ2, COQ6, COQ3, COQ5, COQ7

Subsystem: Terpenoid backbone biosynthesis